One subsystem of AGORA2 Streptococcus pneumoniae GA07914, a genome-scale metabolic model of Streptococcus pneumoniae GA07914, version 2.01: 6 reactions and 5 genes.

1. glutamate racemase, EC 5.1.1.3
   D-Glutamate <-> L-glutamate  (cytosol)
   Genes: 760756.3.1713.peg

2. L-Alanine Transaminase, EC 2.6.1.2
   2-Oxoglutarate + L-alanine <-> L-glutamate + Pyruvate  (cytosol)
   Genes: 760756.3.1825.peg

3. Glutamine Synthetase, EC 6.3.1.2
   ATP + L-glutamate + Ammonium -> ADP + L-glutamine + H+ + phosphate  (cytosol)
   Genes: 760756.3.437_18.peg

4. L-Glutamate:NADP+ oxidoreductase (transaminating), EC 1.4.1.13
   2 L-glutamate + NADP+ <-> 2-Oxoglutarate + L-glutamine + H+ + NADPH  (cytosol)
   Genes: CN50_RS09785 and unknown gene

5. glutamate dehydrogenase (NADP), EC 1.4.1.4
   L-glutamate + H2O + NADP+ <-> 2-Oxoglutarate + H+ + NADPH + Ammonium  (cytosol)
   Genes: 760756.3.1179_8.peg

6. 1-pyrroline-5-carboxylate dehydrogenase, EC 1.5.1.12
   1-Pyrroline-5-carboxylate + 2 H2O + NAD+ -> L-glutamate + H+ + NADH  (cytosol)

Subsystem: Glutamate metabolism